Alternate Carbon Metabolism in an organism or community that the file does not name
Subsystem of TorientalisShintoku (maureencarey/paradigm), a genome-scale metabolic model of an organism or community that the file does not name. It holds 20 reactions and 16 genes.
The model file names no subsystems; reactions are grouped by the subsystem or pathway that their identifiers have in BiGG, VMH, KEGG or MetaCyc, so a group may be only a fragment of its pathway.

- ATP + CoA + Propionate (n-C3:0) → ADP + Phosphate + Propanoyl-CoA in the cytosol. Acetate-CoA ligase (ADP-forming) (EC 6.2.1.13), encoded by TOT_040000682-t26_1-p1. MetaNetX MNXR95221.
- H2O + Oxaloacetate + Propanoyl-CoA → 2-Methylcitrate + CoA + H+ in the cytosol. 2-methylcitrate synthase (EC 2.3.3.5), encoded by TOT_020000652-t26_1-p1. Rhea 23780, 23783; KEGG R00931; MetaNetX MNXR101417.
- H+ + NADH + O2 + Phenylpropanoate → Cis-3-(3-carboxyethyl)-3,5-cyclohexadiene-1,2-diol + NAD+ in the cytosol. Phenylpropanoate Dioxygenase (EC 1.14.12.19), encoded by TOT_030000200-t26_1-p1. Rhea 20360, 20358; MetaNetX MNXR103134.
- ATP + D-Ribose 1,5-bisphosphate → ADP + 5-Phospho-alpha-D-ribose 1-diphosphate in the cytosol. Ribose-1,5-bisphosphokinase (EC 2.7.4.23), encoded by TOT_020000566-t26_1-p1. Rhea 20111, 20112; KEGG R06836; MetaNetX MNXR103407.
- D Arabinose → D-Ribulose in the cytosol. L-fucose isomerase (EC 5.3.1.3), encoded by TOT_010000401-t26_1-p1. Rhea 13850, 13852; KEGG R01577; MetaNetX MNXR95909.
- 3-(3-hydroxy-phenyl)propionate + H+ + NADH + O2 → 3-(2,3-Dihydroxyphenyl)propanoate + H2O + NAD+ in the cytosol. 3-(3-hydroxy-phenyl)propionate hydroxylase (EC 1.14.13.127), encoded by TOT_020000933-t26_1-p1. Rhea 24787, 24788; KEGG R06786; MetaNetX MNXR94903.
- ATP + D-Fructose → ADP + D-Fructose 6-phosphate + H+ in the cytosol. Hexokinase (D-fructose:ATP) (EC 2.7.1.4, 2.7.1.1), encoded by TOT_010000037-t26_1-p1. KEGG R00867; MetaNetX MNXR100614.
- ATP + D-Tagatose 6-phosphate → ADP + H+ + D-Tagatose 1,6-biphosphate in the cytosol. Phosphofructokinase (EC 2.7.1.56, 2.7.1.11, 2.7.1.144), encoded by TOT_020000567-t26_1-p1. Rhea 12423, 12422; KEGG R03236; MetaNetX MNXR102509.
- D-Glucose 6-phosphate + UDPglucose → H+ + Alpha,alpha'-Trehalose 6-phosphate + UDP in the cytosol. Alpha,alpha-trehalose-phosphate synthase (UDP-forming) (EC 2.4.1.15), encoded by (TOT_010000564-t26_1-p1 and TOT_010000564-t26_1-p1) or TOT_010000564-t26_1-p1. Rhea 18890, 18892; KEGG R00836, R06043; MetaNetX MNXR104927.
- H2O + Alpha,alpha'-Trehalose 6-phosphate → Phosphate + Trehalose in the cytosol. Trehalose-phosphatase (EC 3.1.3.12), encoded by (TOT_010000564-t26_1-p1 and TOT_010000564-t26_1-p1) or TOT_010000564-t26_1-p1. Rhea 23421, 23422; KEGG R02778, R06228; MetaNetX MNXR104926.
- Trans-Cinnamate + H+ + NADH + O2 → Cis-3-(3-carboxyethenyl)-3,5-cyclohexadiene-1,2-diol + NAD+ in the cytosol. Cinnamate dioxygenase (EC 1.14.12.19), encoded by TOT_030000200-t26_1-p1. Rhea 25060, 25059; KEGG R06783; MetaNetX MNXR96722.
- ATP + Glycerol → ADP + Glycerol 3-phosphate + H+ in the cytosol. Glycerol kinase (EC 2.7.1.30), encoded by TOT_020000661-t26_1-p1. Rhea 21646, 21647; KEGG R00847; MetaNetX MNXR100348.
- Glycerol 3-phosphate + NADP+ → Dihydroxyacetone phosphate + H+ + NADPH in the cytosol. Glycerol-3-phosphate dehydrogenase (NADP) (EC 1.1.1.94), encoded by TOT_010001237-t26_1-p1. Rhea 11098, 11096; KEGG R00844; MetaNetX MNXR99877.
- ATP + D-Mannose → ADP + H+ + D-Mannose 6-phosphate in the cytosol. Hexokinase (D-mannose:ATP) (EC 2.7.1.7, 2.7.1.1), encoded by TOT_010000037-t26_1-p1 or TOT_010000039-t26_1-p1. Rhea 11028, 11029; KEGG R01326; MetaNetX MNXR95795.
- D-Mannose 6-phosphate → D-Fructose 6-phosphate in the cytosol. Mannose-6-phosphate isomerase (EC 5.3.1.8), encoded by TOT_020000622-t26_1-p1 or TOT_040000061-t26_1-p1. KEGG R01819; MetaNetX MNXR101382.
- 3-hydroxycinnamic acid + H+ + NADH + O2 → 2,3-dihydroxicinnamic acid + H2O + NAD+ in the cytosol. 3-hydroxycinnamate hydroxylase (EC 1.14.13.127), encoded by TOT_020000933-t26_1-p1. Rhea 27848, 27849; KEGG R06787; MetaNetX MNXR94893.
- D-tartrate → H2O + Oxaloacetate in the cytosol. D(-)-tartrate dehydratase (EC 4.2.1.81), encoded by TOT_030000784-t26_1-p1. Rhea 18291, 18289; KEGG R00340; MetaNetX MNXR97802.
- D-Mannose 1-phosphate → D-Mannose 6-phosphate in the cytosol. Phosphomannomutase (EC 5.4.2.8), encoded by TOT_010000740-t26_1-p1. Rhea 11143, 11141; KEGG R01818; MetaNetX MNXR101729.
- Acetaldehyde + Ferredoxin (oxidized form 4:2) + H2O → Acetate + Ferredoxin (reduced form 4:2) + 3 H+ in the cytosol. Acetaldehyde:ferredoxin oxidoreductase, no gene assigned. MetaNetX MNXR95209.
- ATP + D-Ribose → ADP + H+ + Alpha-D-Ribose 5-phosphate in the cytosol. Ribokinase (EC 2.7.1.15), no gene assigned. MetaNetX MNXR103431.